One subsystem of AGORA2 Shigella flexneri K 272, a genome-scale metabolic model of Shigella flexneri K 272, version 2.01: 24 reactions and 20 genes.

1. 4-amino-4-deoxychorismate synthase, EC 2.6.1.85
   chorismate + L-glutamine → 4-amino-4-deoxychorismate + L-glutamate  (cytosol)
   Genes: 766148.3.2071_22.peg or 766148.3.4923_21.peg

2. 4-aminobenzoate synthase, EC 4.1.3.38
   4-amino-4-deoxychorismate → 4-Aminobenzoate + H+ + Pyruvate  (cytosol)
   Genes: 766148.3.1622.peg

3. dihydropteroate synthase, EC 2.5.1.15
   2-Amino-4-hydroxy-6-hydroxymethyl-7,8-dihydropteridine + 4-Aminobenzoate → Dihydropteroate + H2O  (cytosol)
   Genes: SFK272_RS19220

4. dihydrofolate synthase, EC 6.3.2.12
   ATP + Dihydropteroate + L-glutamate → ADP + 7,8-Dihydrofolate + H+ + phosphate  (cytosol)
   Genes: 766148.3.3101_11_19.peg

5. dihydrofolate reductase, EC 1.5.1.3
   7,8-Dihydrofolate + NADP+ ⇌ Folate + NADPH  (cytosol)
   Genes: SFK272_RS11050 or SFK272_RS01885

6. Dihydrofolate Reductase, EC 1.5.1.3
   7,8-Dihydrofolate + H+ + NADPH ⇌ NADP+ + 5,6,7,8-Tetrahydrofolate  (cytosol)
   Genes: 766148.3.401_12.peg or 766148.3.402_12.peg

7. TetrahydrofolateL-glutamate gamma-ligase (ADP-forming), EC 6.3.2.17
   ATP + L-glutamate + 5,6,7,8-Tetrahydrofolate → ADP + H+ + phosphate + Tetrahydrofolyl-[Glu](2)  (cytosol)
   Genes: 766148.3.3101_11_19.peg

8. dihydropteroate synthase, EC 2.5.1.15
   2-Amino-4-hydroxy-6-hydroxymethyl-7,8-dihydropteridine diphosphate + 4-Aminobenzoate → Dihydropteroate + Diphosphate  (cytosol)
   Genes: 766148.3.3973.peg

9. Folylpolyglutamate Synthetase (10Fthf), EC 6.3.2.17
   10-Formyltetrahydrofolate + ATP + 4 L-glutamate → 10-formyltetrahydrofolate-[Glu](5) + ADP + 3 H2O + H+ + phosphate  (cytosol)
   Genes: SFK272_RS15015 and SFK272_RS15015

10. alkaline phosphatase (Dihydroneopterin), EC 3.1.3.1
   7,8-dihydroneopterin 3-triphosphate(4-) + 3 H2O → Dihydroneopterin + 2 H+ + 3 phosphate  (cytosol)
   Genes: SFK272_RS03085

11. dihydroneopterin aldolase, EC 4.1.2.25
   Dihydroneopterin → 2-Amino-4-hydroxy-6-hydroxymethyl-7,8-dihydropteridine + glycolaldehyde  (cytosol)
   Genes: 766148.3.3890_7.peg

12. 2-amino-4-hydroxy-6-hydroxymethyldihydropteridine diphosphokinase, EC 2.7.6.3
   2-Amino-4-hydroxy-6-hydroxymethyl-7,8-dihydropteridine + ATP → 2-Amino-4-hydroxy-6-hydroxymethyl-7,8-dihydropteridine diphosphate + AMP + H+  (cytosol)
   Genes: 766148.3.500.peg

13. Meso-diaminopimelate D-dehydrogenase, EC 1.4.1.16
   meso-2,6-Diaminoheptanedioate + H2O + NADP+ ⇌ H+ + L-2-Amino-6-oxopimelate + NADPH + Ammonium  (cytosol)
   Genes: 766148.3.3388.peg

14. Dihydroneopterin triphosphate pyrophosphatase, EC 3.6.1.-
   7,8-dihydroneopterin 3-triphosphate(4-) + H2O → Dihydroneopterin monophosphate + H+ + Diphosphate  (cytosol)

15. Dihydroneopterin monophosphate dephosphorylase, EC 3.6.1.-
   Dihydroneopterin monophosphate + H2O → Dihydroneopterin + phosphate  (cytosol)

16. 5-Formethyltetrahydrofolate Cyclo-Ligase, EC 6.3.3.2
   5-formyltetrahydrofolate(2-) + ATP → ADP + 5,10-Methenyltetrahydrofolate + phosphate  (cytosol)
   Genes: SFK272_RS17900

17. Methenyltetrahydrofolate Cyclohydrolase, EC 3.5.4.9
   H2O + 5,10-Methenyltetrahydrofolate ⇌ 10-Formyltetrahydrofolate + H+  (cytosol)
   Genes: SFK272_RS03895 and SFK272_RS03895

18. formyltetrahydrofolate deformylase, EC 3.5.1.10
   10-Formyltetrahydrofolate + H2O → Formate + H+ + 5,6,7,8-Tetrahydrofolate  (cytosol)
   Genes: SFK272_RS08865

19. Methylenetetrahydrofolate Dehydrogenase (NADP), EC 1.5.1.5
   5,10-Methylenetetrahydrofolate + NADP+ ⇌ 5,10-Methenyltetrahydrofolate + NADPH  (cytosol)
   Genes: SFK272_RS03895 and SFK272_RS03895

20. methylenetetrahydrofolate reductase NADPH2, EC 1.5.1.20
   5-Methyltetrahydrofolate + NADP+ ⇌ 2 H+ + 5,10-Methylenetetrahydrofolate + NADPH  (cytosol)
   Genes: SFK272_RS20650

21. GTP 7, 8-8, 9-Dihydrolase, EC 3.5.4.16
   GTP + H2O → Formamidopyrimidine nucleoside triphosphate  (cytosol)
   Genes: SFK272_RS14115

22. Formamidopyrimidine Nucleoside Triphosphate 7, 8-8, 9-Dihydrolase, EC 3.5.4.16
   Formamidopyrimidine nucleoside triphosphate + H2O → 2,5-Diaminopyrimidine nucleoside triphosphate + Formate + H+  (cytosol)
   Genes: SFK272_RS14115

23. GTP 7, 8-8, 9-Dihydrolase, EC 3.5.4.16
   2,5-Diaminopyrimidine nucleoside triphosphate → 2,5-Diamino-6-(5-triphosphoryl-3,4-trihydroxy-2-oxopentyl)- amino-4-oxopyrimidine  (cytosol)
   Genes: SFK272_RS14115

24. 2-Amino-4-Hydroxy-6- (Erythro-1, 2, 3-Trihydroxypropyl) Dihydropteridine Triphosphate 7, 8-8, 9-Dihydrolase, EC 3.5.4.16
   7,8-dihydroneopterin 3-triphosphate(4-) + H2O → 2,5-Diamino-6-(5-triphosphoryl-3,4-trihydroxy-2-oxopentyl)- amino-4-oxopyrimidine  (cytosol)
   Genes: SFK272_RS14115

Genes: 766148.3.1622.peg, 766148.3.2071_22.peg, 766148.3.4923_21.peg, SFK272_RS03085, 766148.3.3388.peg, SFK272_RS11050, SFK272_RS01885, 766148.3.401_12.peg, 766148.3.402_12.peg, 766148.3.3101_11_19.peg, 766148.3.3890_7.peg, SFK272_RS19220, 766148.3.3973.peg, SFK272_RS15015, SFK272_RS17900, SFK272_RS08865, 766148.3.500.peg, SFK272_RS20650, SFK272_RS03895, SFK272_RS14115

Subsystem: Folate metabolism